38347.3 (emmamglass/PATHGENN): Amino sugar and nucleotide sugar metabolism
Organism: Leptospira interrogans serovar Hardjo-prajitno
15 reactions and 23 genes.
The model file names no subsystems; reactions are grouped by the subsystem or pathway that their identifiers have in BiGG, VMH, KEGG or MetaCyc, so a group may be only a fragment of its pathway.
Identifiers like drs:DEHRE_13200 are KEGG genes, often of other species, which seem to stand in for this genome's matching genes.

reaction | equation | compartment | EC | gene rule | PMID
rxn07474 | UDP-L-Ara4O + L-Glutamate <-> UDP-L-Ara4N + 2-Oxoglutarate | cytosol | 2.6.1.87, 2.6.1.92 | drs:DEHRE_13200 or tig:THII_3121 or lwl:FHG68_08340 or hpak:JT17_03390 | -
acetyl-CoA:UDP-4-amino-4,6-dideoxy-N-acetyl-beta-L-altrosamine 4-N-acetyltransferase | UDP-2-acetamido-4-amino-2,4,6-trideoxy-beta-L-altrose + Acetyl-CoA -> UDP-2,4-bis(acetamido)-2,4,6-trideoxy-beta-L-altropyranose + CoA + H+ | cytosol | 2.3.1.-, 2.3.1.202 | abaw:D5400_05875 | -
UDP-2,4-bis(acetamido)-2,4,6-trideoxy-beta-L-altropyranose hydrolase | UDP-2,4-bis(acetamido)-2,4,6-trideoxy-beta-L-altropyranose + H2O <-> 2,4-Bis(acetamido)-2,4,6-trideoxy-beta-L-altropyranose + UDP | cytosol | 3.6.1.57 | ctae:BGI42_03950 | -
chitobiose N-acetylglucosaminohydrolase | Chitobiose + H2O <-> 2 N-Acetyl-beta-D-glucosamine | cytosol | 3.2.1.52 | hhd:HBHAL_2473 or pgo:FSB84_05040 or lil:LA_2561 or fbe:FF125_09250 | -
phosphoenolpyruvate:N-acetyl-D-mannosamine C-(1-carboxyvinyl)transferase (phosphate-hydrolysing, 2-carboxy-2-oxoethyl-forming) | N-Acetyl-D-mannosamine + H2O + Phosphoenolpyruvate -> 5-acetamido-3,5-dideoxy-D-glycero-beta-D-galacto-non-2-ulopyranosonate + Phosphate | cytosol | 2.5.1.56 | srq:SR187_6425 or smur:BWP33_01885 or mcw:A8L33_09345 | -
Phosphoenolpyruvate:N-Acetyl-D-Mannosamine-6-Phosphate C-(1-Carboxyvinyl)Transferase (Phosphate-Hydrolysing, 2-Carboxy-2-Oxoethyl-Forming) | N-Acetylmannosamine 6-phosphate + H2O + Phosphoenolpyruvate -> N-Acetylneuraminate 9-phosphate + Phosphate | cytosol | 2.5.1.56, 2.5.1.57 | srq:SR187_6425 or smur:BWP33_01885 or mcw:A8L33_09345 | -
Glucosamine-1-Phosphate N-Acetyltransferase | D-Glucosamine1-phosphate + Acetyl-CoA -> CoA + H+ + N-Acetyl-D-glucosamine1-phosphate | cytosol | 2.3.1.157 | plut:EI981_14185 | -
Udp-N-Acetylglucosamine Diphosphorylase | UTP + N-Acetyl-D-glucosamine1-phosphate <-> UDP-N-acetylglucosamine + PPi | cytosol | 2.7.7.23 | lil:LA_3823 or plut:EI981_14185 | -
Phosphoenolpyruvate:Udp-N-Acetyl-D-Glucosamine 1-Carboxyvinyl-Transferase | Phosphoenolpyruvate + UDP-N-acetylglucosamine -> UDP-N-acetylglucosamine enolpyruvate + Phosphate | cytosol | 2.5.1.7 | mik:FOE78_13860 or lil:LA_4079 or mpli:E1742_16830 | -
UDP-N-acetylmuramate:NADP+ oxidoreductase | NADP + UDP-MurNAc <-> NADPH + H+ + UDP-N-acetylglucosamine enolpyruvate | cytosol | 1.1.1.158, 1.3.1.98 | lil:LA_3930 | -
UDP-N-acetylmuramate:NADP+ oxidoreductase | UDP-MurNAc + NAD <-> NADH + H+ + UDP-N-acetylglucosamine enolpyruvate | cytosol | 1.1.1.158, 1.3.1.98 | lil:LA_3930 | -
UDP-N-acetyl-D-glucosamine 2-epimerase | UDP-N-acetylglucosamine <-> UDP-N-acetyl-D-mannosamine | cytosol | 5.1.3.14 | lbj:LBJ_1165 | -
Udp-N-Acetylglucosamine Hydro-Lyase (Inverting; Udp-2-Acetamido-2,6-Dideoxy-Beta-L-Arabino-Hexos-4-Ulose-Forming) | UDP-N-acetylglucosamine -> UDP-2-acetamido-2,6-dideoxy-beta-L-arabino-4-hexulose + H2O | cytosol | 4.2.1.115 | mib:UY43_C0001G0711 or lbj:LBJ_1164 | -
CDP-4-dehydro-3,6-dideoxy-D-glucose:NAD+ 3-oxydoreductase | CDP-4-dehydro-3,6-dideoxy-D-glucose + H2O + NAD <-> CDP-4-dehydro-6-deoxy-D-glucose + NADH + H+ | cytosol | 1.17.1.1 | ccup:BKK81_31325 | -
CDP-4-dehydro-3,6-dideoxy-D-glucose:NADP+ 3-oxydoreductase | H2O + NADP + CDP-4-dehydro-3,6-dideoxy-D-glucose <-> NADPH + H+ + CDP-4-dehydro-6-deoxy-D-glucose | cytosol | 1.17.1.1 | ccup:BKK81_31325 | -